One subsystem of I46 (AGStecher/OMM12-Resource), a genome-scale metabolic model of [Clostridium] innocuum: 13 reactions and 2 genes.

1. (3R)-3-Hydroxybutanoyl-[acyl-carrier-protein] hydro-lyase, EC 4.2.1.59, 4.2.1.58, 4.2.1.60, 4.2.1.61
   (R)-3-Hydroxybutanoyl-[acyl-carrier protein] → H2O + But-2-enoyl-[acyl-carrier protein]  (cytosol)

2. 3-hydroxyacyl-[acyl-carrier-protein] dehydratase (n-C4:0), EC 4.2.1.59, 4.2.1.58, 4.2.1.60, 4.2.1.61
   (R)-3-Hydroxyacyl-[acyl-carrier protein] ⇌ H2O + But-2-enoyl-[acyl-carrier protein]  (cytosol)

3. (3R)-3-Hydroxybutanoyl-[acyl-carrier-protein] hydro-lyase, EC 2.3.1.86
   D-3-Hydroxyhexanoyl-[acp] ⇌ H2O + (2E)-Hexenoyl-[acp]  (cytosol)
   Genes: QQR25550_1 or QQR25554_1

4. (3R)-3-Hydroxypalmitoyl-[acyl-carrier-protein] hydro-lyase, EC 2.3.1.86
   R-3-hydroxypalmitoyl-acyl-carrierprotein- ⇌ H2O + (2E)-Hexadecenoyl-[acp]  (cytosol)
   Genes: QQR25550_1 or QQR25554_1

5. (3R)-3-Hydroxybutanoyl-[acyl-carrier-protein] hydro-lyase, EC 2.3.1.86
   (R)-3-Hydroxydecanoyl-[acyl-carrier protein] ⇌ H2O + (2E)-Decenoyl-[acp]  (cytosol)
   Genes: QQR25550_1 or QQR25554_1

6. (3R)-3-Hydroxybutanoyl-[acyl-carrier-protein] hydro-lyase, EC 2.3.1.86
   (R)-3-Hydroxyoctanoyl-[acyl-carrier protein] → H2O + (2E)-Octenoyl-[acp]  (cytosol)
   Genes: QQR25550_1 or QQR25554_1

7. (3R)-3-Hydroxypalmitoyl-[acyl-carrier-protein] hydro-lyase, EC 2.3.1.86
   HMA ⇌ H2O + (2E)-Tetradecenoyl-[acp]  (cytosol)
   Genes: QQR25550_1 or QQR25554_1

8. (3R)-3-Hydroxypalmitoyl-[acyl-carrier protein] hydro-lyase, EC 4.2.1.59, 4.2.1.58, 4.2.1.60, 4.2.1.61
   R-3-hydroxypalmitoyl-acyl-carrierprotein- ⇌ H2O + 2-Hexadecenoyl-[acyl-carrier protein]  (cytosol)

9. 3-hydroxyacyl-[acyl-carrier-protein] dehydratase (n-C12:1), EC 4.2.1.59, 4.2.1.58, 4.2.1.60, 4.2.1.61
   (R)-3-hydroxy-cis-dodec-5-enoyl-[acyl-carrier protein] → H2O + trans-3-cis-5-dodecenoyl-[acyl-carrier protein]  (cytosol)

10. 3-hydroxyacyl-[acyl-carrier-protein] dehydratase (n-C14:1), EC 4.2.1.59, 4.2.1.58, 4.2.1.60, 4.2.1.61
   (R)-3-hydroxy-cis-myristol-7-eoyl-[acyl-carrier protein] → H2O + trans-3-cis-7-myristoleoyl-[acyl-carrier protein]  (cytosol)

11. 3-hydroxyacyl-[acyl-carrier-protein] dehydratase (n-C16:1), EC 4.2.1.59, 4.2.1.58, 4.2.1.60, 4.2.1.61
   (R)-3-hydroxy-cis-palm-9-eoyl-[acyl-carrier protein] → H2O + trans-3-cis-9-palmitoleoyl-[acyl-carrier protein]  (cytosol)

12. 3-hydroxyacyl-[acyl-carrier-protein] dehydratase (n-C18:0), EC 4.2.1.59, 4.2.1.58, 4.2.1.60, 4.2.1.61
   R-3-Hydroxyoctadecanoyl-acyl-carrierprotein- → H2O + trans-octadec-2-enoyl-[acyl-carrier protein]  (cytosol)

13. 3-hydroxyacyl-[acyl-carrier-protein] dehydratase (n-C18:1), EC 4.2.1.59, 4.2.1.58, 4.2.1.60, 4.2.1.61
   (R)-3-hydroxy-cis-vacc-11-enoyl-[acyl-carrier protein] → H2O + trans-3-cis-11-vacceoyl-[acyl-carrier protein]  (cytosol)

Genes: QQR25550_1, QQR25554_1

Subsystem: PWY-8427